tetradecanoate biosynthesis (mitochondria) in an organism or community that the file does not name
Subsystem of filtered-Reactions.tbl (DriesClose/Validation-PaRMMoSaHN), a genome-scale metabolic model of an organism or community that the file does not name. It holds 37 reactions and 8 genes.

- (R)-3-Hydroxybutanoyl-[acyl-carrier protein] -> H2O + But-2-enoyl-[acyl-carrier protein] in the cytosol. (3R)-3-Hydroxybutanoyl-[acyl-carrier-protein] hydro-lyase (EC 4.2.1.59, 4.2.1.58, 4.2.1.60, 4.2.1.61), encoded by KDHFCO_02870 or KDHFCO_09235. KEGG R04428; MetaNetX MNXR94886.
- (R)-3-Hydroxyacyl-[acyl-carrier protein] <-> H2O + But-2-enoyl-[acyl-carrier protein] in the cytosol. 3-hydroxyacyl-[acyl-carrier-protein] dehydratase (n-C4:0) (EC 4.2.1.59, 4.2.1.58, 4.2.1.60, 4.2.1.61), encoded by KDHFCO_02870 or KDHFCO_09235.
- D-3-Hydroxyhexanoyl-[acp] <-> H2O + (2E)-Hexenoyl-[acp] in the cytosol. (3R)-3-Hydroxybutanoyl-[acyl-carrier-protein] hydro-lyase (EC 4.2.1.59, 4.2.1.58, 4.2.1.60, 4.2.1.61), encoded by KDHFCO_02870 or KDHFCO_09235 or KDHFCO_09475. KEGG R04954; MetaNetX MNXR94887.
- H+ + NADPH + (2E)-Hexenoyl-[acp] -> NADP + Hexanoyl-ACP in the cytosol. Hexanoyl-[acyl-carrier protein]:oxoacyl- and enoyl-reducing and thioester-hydrolysing) (EC 1.3.1.10, 1.3.1.104, 1.3.1.39), encoded by KDHFCO_02875 or KDHFCO_09475. KEGG R04956; MetaNetX MNXR109247.
- H+ + Hexanoyl-ACP + Malonyl-acyl-carrierprotein- -> CO2 + 3-oxooctanoyl-acp + ACP in the cytosol. hexanoyl-[acyl-carrier protein]:malonyl-[acyl-carrier-protein] C-acyltransferase (decarboxylating) (EC 2.3.1.180), encoded by KDHFCO_09245 or KDHFCO_09265 or KDHFCO_09475. KEGG R04957; MetaNetX MNXR109248.
- R-3-hydroxypalmitoyl-acyl-carrierprotein- <-> H2O + (2E)-Hexadecenoyl-[acp] in the cytosol. (3R)-3-Hydroxypalmitoyl-[acyl-carrier-protein] hydro-lyase (EC 4.2.1.59, 4.2.1.58, 4.2.1.60, 4.2.1.61), encoded by KDHFCO_02870 or KDHFCO_09235 or KDHFCO_09475. KEGG R04544; MetaNetX MNXR94881.
- H+ + NADPH + (2E)-Hexadecenoyl-[acp] <-> NADP + Palmitoyl-ACP in the cytosol. trans hexadecenoyl-[acp] reductase (NADPH, B-specific) (EC 1.3.1.10, 1.3.1.104, 1.3.1.39), encoded by KDHFCO_02875.
- H+ + Malonyl-acyl-carrierprotein- + Palmitoyl-ACP -> CO2 + ACP + 3-Oxooctadecanoyl-[acyl-carrier protein] in the cytosol. 3-oxoacyl-[acyl-carrier-protein] synthase (n-C18:0) (EC 2.3.1.179, 2.3.1.41), encoded by KDHFCO_09245.
- (R)-3-Hydroxydecanoyl-[acyl-carrier protein] <-> H2O + (2E)-Decenoyl-[acp] in the cytosol. (3R)-3-Hydroxybutanoyl-[acyl-carrier-protein] hydro-lyase (EC 4.2.1.59, 4.2.1.58, 4.2.1.60, 4.2.1.61), encoded by KDHFCO_02870 or KDHFCO_09235 or KDHFCO_09475. KEGG R04535; MetaNetX MNXR94876.
- (R)-3-Hydroxyoctanoyl-[acyl-carrier protein] -> H2O + (2E)-Octenoyl-[acp] in the cytosol. (3R)-3-Hydroxybutanoyl-[acyl-carrier-protein] hydro-lyase (EC 4.2.1.59, 4.2.1.58, 4.2.1.60, 4.2.1.61), encoded by KDHFCO_02870 or KDHFCO_09235 or KDHFCO_09475. KEGG R04537; MetaNetX MNXR94888.
- H+ + NADPH + (2E)-Octenoyl-[acp] -> NADP + Octanoyl-ACP in the cytosol. Octanoyl-[acyl-carrier protein]:malonyl-CoA C-acyltransferase(decarboxylating, oxoacyl- and enoyl-reducing and thioester-hydrolysing) (EC 1.3.1.10, 1.3.1.104, 1.3.1.39), encoded by KDHFCO_02875 or KDHFCO_09475. KEGG R04959; MetaNetX MNXR109250.
- H+ + Octanoyl-ACP + Malonyl-acyl-carrierprotein- -> CO2 + 3-oxodecanoyl-acp + ACP in the cytosol. Octanoyl-[acyl-carrier protein]:malonyl-[acyl-carrier-protein] C-acyltransferase (decarboxylating) (EC 2.3.1.180), encoded by KDHFCO_09245 or KDHFCO_09265 or KDHFCO_09475. KEGG R04960; MetaNetX MNXR109251.
- HMA <-> H2O + (2E)-Tetradecenoyl-[acp] in the cytosol. (3R)-3-Hydroxypalmitoyl-[acyl-carrier-protein] hydro-lyase (EC 4.2.1.59, 4.2.1.58, 4.2.1.60, 4.2.1.61), encoded by KDHFCO_02870 or KDHFCO_09235 or KDHFCO_09475. KEGG R04568; MetaNetX MNXR94879.
- H+ + Myristoyl-ACP + Malonyl-acyl-carrierprotein- -> CO2 + 3-oxohexadecanoyl-acp + ACP in the cytosol. Tetradecanoyl-[acyl-carrier protein]:malonyl-[acyl-carrier-protein] C-acyltransferase (decarboxylating) (EC 2.3.1.180), encoded by KDHFCO_09245 or KDHFCO_09265 or KDHFCO_09475. KEGG R04968; MetaNetX MNXR109257.
- H+ + Butyryl-ACP + Malonyl-acyl-carrierprotein- -> CO2 + 3-Oxohexanoyl-[acp] + ACP in the cytosol. butyryl-[acyl-carrier protein]:malonyl-[acyl-carrier-protein] C-acyltransferase (decarboxylating) (EC 2.3.1.180), encoded by KDHFCO_09245 or KDHFCO_09265 or KDHFCO_09475. KEGG R04952; MetaNetX MNXR109245.
- H+ + Decanoyl-ACP + Malonyl-acyl-carrierprotein- -> CO2 + 3-oxododecanoyl-acp + ACP in the cytosol. Decanoyl-[acyl-carrier protein]:malonyl-[acyl-carrier-protein] C-acyltransferase (decarboxylating) (EC 2.3.1.180), encoded by KDHFCO_09245 or KDHFCO_09265 or KDHFCO_09475. KEGG R04963; MetaNetX MNXR109254.
- H+ + NADPH + (2E)-Dodecenoyl-[acp] -> NADP + Dodecanoyl-ACP in the cytosol. Dodecanoyl-[acyl-carrier protein]: malonyl-CoA C-acyltransferase(decarboxylating, oxoacyl- and enoyl-reducing and thioester-hydrolysing) (EC 1.3.1.10, 1.3.1.104, 1.3.1.39), encoded by KDHFCO_02875 or KDHFCO_09475. KEGG R04725; MetaNetX MNXR109081.
- H+ + Dodecanoyl-ACP + Malonyl-acyl-carrierprotein- -> CO2 + 3-oxotetradecanoyl-acp + ACP in the cytosol. dodecanoyl-[acyl-carrier-protein]:malonyl-[acyl-carrier-protein] C-acyltransferase (decarboxylating) (EC 2.3.1.180), encoded by KDHFCO_09245 or KDHFCO_09265 or KDHFCO_09475. KEGG R04726; MetaNetX MNXR109082.
- H2O + Dodecanoyl-ACP -> H+ + ACP + ddca in the cytosol. Dodecanoyl-[acyl-carrier-protein] hydrolase (EC 3.1.2.21), encoded by KDHFCO_08800 or KDHFCO_08985. KEGG R04014; MetaNetX MNXR108591.
- H+ + NADPH + trans-2,3-Dehydroacyl-[acyl-carrier protein] -> NADP + Acyl-[acyl-carrier protein] in the cytosol. Acyl-[acyl-carrier protein]:NADP+ oxidoreductase (A-specific) (EC 1.3.1.10, 1.3.1.104, 1.3.1.39), encoded by KDHFCO_02875. KEGG R01404; MetaNetX MNXR106971.
- R-3-hydroxypalmitoyl-acyl-carrierprotein- <-> H2O + 2-Hexadecenoyl-[acyl-carrier protein] in the cytosol. (3R)-3-Hydroxypalmitoyl-[acyl-carrier protein] hydro-lyase (EC 4.2.1.59, 4.2.1.58, 4.2.1.60, 4.2.1.61), encoded by KDHFCO_02870 or KDHFCO_09235.
- (R)-3-hydroxy-cis-dodec-5-enoyl-[acyl-carrier protein] -> H2O + trans-3-cis-5-dodecenoyl-[acyl-carrier protein] in the cytosol. 3-hydroxyacyl-[acyl-carrier-protein] dehydratase (n-C12:1) (EC 4.2.1.59, 4.2.1.58, 4.2.1.60, 4.2.1.61), encoded by KDHFCO_02870 or KDHFCO_09235.
- (R)-3-hydroxy-cis-myristol-7-eoyl-[acyl-carrier protein] -> H2O + trans-3-cis-7-myristoleoyl-[acyl-carrier protein] in the cytosol. 3-hydroxyacyl-[acyl-carrier-protein] dehydratase (n-C14:1) (EC 4.2.1.59, 4.2.1.58, 4.2.1.60, 4.2.1.61), encoded by KDHFCO_02870 or KDHFCO_09235.
- (R)-3-hydroxy-cis-palm-9-eoyl-[acyl-carrier protein] -> H2O + trans-3-cis-9-palmitoleoyl-[acyl-carrier protein] in the cytosol. 3-hydroxyacyl-[acyl-carrier-protein] dehydratase (n-C16:1) (EC 4.2.1.59, 4.2.1.58, 4.2.1.60, 4.2.1.61), encoded by KDHFCO_02870 or KDHFCO_09235.
- R-3-Hydroxyoctadecanoyl-acyl-carrierprotein- -> H2O + trans-octadec-2-enoyl-[acyl-carrier protein] in the cytosol. 3-hydroxyacyl-[acyl-carrier-protein] dehydratase (n-C18:0) (EC 4.2.1.59, 4.2.1.58, 4.2.1.60, 4.2.1.61), encoded by KDHFCO_02870 or KDHFCO_09235. KEGG R07764; MetaNetX MNXR94883.
- (R)-3-hydroxy-cis-vacc-11-enoyl-[acyl-carrier protein] -> H2O + trans-3-cis-11-vacceoyl-[acyl-carrier protein] in the cytosol. 3-hydroxyacyl-[acyl-carrier-protein] dehydratase (n-C18:1) (EC 4.2.1.59, 4.2.1.58, 4.2.1.60, 4.2.1.61), encoded by KDHFCO_02870 or KDHFCO_09235.
- H+ + Malonyl-acyl-carrierprotein- + cis-dec-3-enoyl-[acyl-carrier protein] -> CO2 + ACP + 3-oxo-cis-dodec-5-enoyl-[acyl-carrier protein] in the cytosol. 3-oxoacyl-[acyl-carrier-protein] synthase (n-C12:1) (EC 2.3.1.179, 2.3.1.41), encoded by KDHFCO_09245.
- H+ + Malonyl-acyl-carrierprotein- + cis-dodec-5-enoyl-[acyl-carrier protein] -> CO2 + ACP + 3-oxo-cis-myristol-7-eoyl-[acyl-carrier protein] in the cytosol. 3-oxoacyl-[acyl-carrier-protein] synthase (n-C14:1) (EC 2.3.1.179, 2.3.1.41), encoded by KDHFCO_09245.
- H+ + Malonyl-acyl-carrierprotein- + Tetradecenoyl-ACP -> CO2 + ACP + 3-oxo-cis-palm-9-eoyl-[acyl-carrier protein] in the cytosol. 3-oxoacyl-[acyl-carrier-protein] synthase (n-C16:1) (EC 2.3.1.179, 2.3.1.41), encoded by KDHFCO_09245.
- H+ + Malonyl-acyl-carrierprotein- + Hexadecenoyl-ACP -> CO2 + ACP + 3-oxo-cis-vacc-11-enoyl-[acyl-carrier protein] in the cytosol. 3-oxoacyl-[acyl-carrier-protein] synthase (n-C18:1) (EC 2.3.1.179, 2.3.1.41), encoded by KDHFCO_09245.
- 12 H+ + 8 NADPH + 4 Malonyl-acyl-carrierprotein- + Iso-C6:0 ACP -> 4 H2O + 4 CO2 + 8 NADP + 4 ACP + Iso-C14:0 ACP in the cytosol. b-ketoacyl synthetase (Iso-C14:0) (EC 2.3.1.179, 2.3.1.41), encoded by KDHFCO_09245.
- 12 H+ + 8 NADPH + 4 Malonyl-acyl-carrierprotein- + Iso-C7:0 ACP -> 4 H2O + 4 CO2 + 8 NADP + 4 ACP + iso-C15:0 ACP in the cytosol. b-ketoacyl synthetase (Iso-C15:0) (EC 2.3.1.179, 2.3.1.41), encoded by KDHFCO_09245.
- 15 H+ + 10 NADPH + 5 Malonyl-acyl-carrierprotein- + Fatty Acid (n-C5:0 ACP) -> 5 H2O + 5 CO2 + 10 NADP + 5 ACP + pentadecanoyl-ACP (n-C15:0ACP) in the cytosol. b-ketoacyl synthetase (C15:0) (EC 2.3.1.179, 2.3.1.41), encoded by KDHFCO_09245.
- 15 H+ + 10 NADPH + 5 Malonyl-acyl-carrierprotein- + Iso-C6:0 ACP -> 5 H2O + 5 CO2 + 10 NADP + 5 ACP + Iso-C16:0 ACP in the cytosol. b-ketoacyl synthetase (Iso-C16:0) (EC 2.3.1.179, 2.3.1.41), encoded by KDHFCO_09245.
- 18 H+ + 12 NADPH + 6 Malonyl-acyl-carrierprotein- + Fatty Acid (n-C5:0 ACP) -> 6 H2O + 6 CO2 + 12 NADP + 6 ACP + heptadecanoyl-ACP (n-C17:0ACP) in the cytosol. b-ketoacyl synthetase (C17:0) (EC 2.3.1.179, 2.3.1.41), encoded by KDHFCO_09245.
- H+ + Malonyl-acyl-carrierprotein- -> CO2 + Acetyl-ACP in the cytosol. MALONYL-ACPDECARBOX-RXN (EC 2.3.1.179, 2.3.1.41), encoded by KDHFCO_09245.
- H+ + Malonyl-acyl-carrierprotein- + Acetyl-ACP -> CO2 + Acetoacetyl-ACP + ACP in the cytosol. Acyl-[acyl-carrier-protein]:malonyl-[acyl-carrier-protein] C-acyltransferase (decarboxylating) (EC 2.3.1.180), encoded by KDHFCO_09245 or KDHFCO_09265 or KDHFCO_09475. KEGG R04355; MetaNetX MNXR100912.

Genes: KDHFCO_02870, KDHFCO_09235, KDHFCO_09475, KDHFCO_09245, KDHFCO_09265, KDHFCO_02875, KDHFCO_08800, KDHFCO_08985